AGORA2 Enterococcus faecalis B2557: Pyrimidine synthesis
Organism: Enterococcus faecalis B2557
22 reactions and 15 genes.

- 2 ATP + L-glutamine + H2O + Bicarbonate → 2 ADP + Carbamoyl phosphate + L-glutamate + 2 H+ + phosphate in the cytosol. Carbamoyl-Phosphate Synthase (Glutamine-Hydrolysing) (EC 6.3.5.5), encoded by 1157359.3.1649_1.peg or 1157359.3.1650_4.peg.
- L-aspartate + Carbamoyl phosphate → N-Carbamoyl-L-aspartate + H+ + phosphate in the cytosol. aspartate carbamoyltransferase (EC 2.1.3.2), encoded by 1157359.3.1652_5.peg.
- (S)-dihydroorotate + H2O ⇌ N-Carbamoyl-L-aspartate + H+ in the cytosol. Dihydroorotase (EC 3.5.2.3), encoded by 1157359.3.1651_6.peg.
- ATP + L-glutamine + H2O + UTP → ADP + CTP + L-glutamate + 2 H+ + phosphate in the cytosol. CTP Synthase (Glutamine) (EC 6.3.4.2), encoded by 1157359.3.1105_19.peg.
- (S)-dihydroorotate + Fumarate → Orotate + Succinate in the cytosol. Fumarate dependent DHORD (EC 1.3.98.1), encoded by 1157359.3.274_9.peg.
- Orotate + 5-Phospho-alpha-D-ribose 1-diphosphate → Orotidine 5-phosphate + Diphosphate in the cytosol. Orotidine-5-phosphate pyrophosphate phosphoribosyltransferase (EC 2.4.2.10), encoded by 1157359.3.1645_13.peg.
- H+ + Orotidine 5-phosphate → CO2 + UMP in the cytosol. Orotidine-5-Phosphate Decarboxylase (EC 4.1.1.23), encoded by 1157359.3.1646_14.peg.
- ATP + Uridine → ADP + H+ + UMP in the cytosol. Uridine Kinase (ATP:Uridine) (EC 2.7.1.213, 2.7.1.48), encoded by SA3_RS08220.
- Cytidine + dCTP → CMP + dCDP + H+ in the cytosol. cytidine kinase (dCTP:Cytidine) (EC 2.7.1.48), encoded by SA3_RS08220.
- Cytidine + dUTP → CMP + dUDP + H+ in the cytosol. cytidine kinase (dUTP:Cytidine) (EC 2.7.1.48), encoded by SA3_RS08220.
- Cytidine + dATP → CMP + dADP + H+ in the cytosol. cytidine kinase (dATP:Cytidine) (EC 2.7.1.48), encoded by SA3_RS08220.
- Cytidine + dGTP → CMP + dGDP + H+ in the cytosol. cytidine kinase (dGTP:Cytidine) (EC 2.7.1.48), encoded by SA3_RS08220.
- Cytidine + dTTP → CMP + dTDP + H+ in the cytosol. cytidine kinase (dTTP:Cytidine) (EC 2.7.1.48), encoded by SA3_RS08220.
- GTP + Uridine → GDP + H+ + UMP in the cytosol. uridine kinase (GTP:Uridine) (EC 2.7.1.48), encoded by SA3_RS08220.
- ITP(3-) + Uridine → H+ + IDP(3-) + UMP in the cytosol. uridine kinase (ITP:Uridine) (EC 2.7.1.48), encoded by SA3_RS08220.
- Uridine + UTP → H+ + UDP + UMP in the cytosol. uridine kinase (UTP:Uridine) (EC 2.7.1.48), encoded by SA3_RS08220.
- dCTP + Uridine → dCDP + H+ + UMP in the cytosol. uridine kinase (dCTP:Uridine) (EC 2.7.1.48), encoded by SA3_RS08220.
- dUTP + Uridine → dUDP + H+ + UMP in the cytosol. uridine kinase (dUTP:Uridine) (EC 2.7.1.48), encoded by SA3_RS08220.
- dATP + Uridine → dADP + H+ + UMP in the cytosol. uridine kinase (dATP:Uridine) (EC 2.7.1.48), encoded by SA3_RS08220.
- dGTP + Uridine → dGDP + H+ + UMP in the cytosol. uridine kinase (dGTP:Uridine) (EC 2.7.1.48), encoded by SA3_RS08220.
- dTTP + Uridine → dTDP + H+ + UMP in the cytosol. uridine kinase (dTTP:Uridine) (EC 2.7.1.48), encoded by SA3_RS08220.
- alpha-D-Ribose 5-phosphate + uracil ⇌ H2O + Pseudouridine 5-phosphate in the cytosol. yUMP synthetase (EC 4.2.1.70), encoded by (SA3_RS10530 and (SA3_RS05240 or SA3_RS18165)) or (unknown gene and SA3_RS07490 and SA3_RS11735 and SA3_RS12600 and unknown genes.